# Cardiolipin Biosynthesis CL(a-15:0/i-15:0/16:0/23:0) (PW535176)

Organism: Mus musculus
Category: Metabolic
Propagated by homology from PW411074

## Description
Cardiolipin (CL) is an important component of the inner mitochondrial membrane where it constitutes about 20% of the total lipid composition. It is essential for the optimal function of numerous enzymes that are involved in mitochondrial energy metabolism (Wikipedia). Cardiolipin biosynthesis occurs mainly in the mitochondria, but there also exists an alternative synthesis route for CDP-diacylglycerol that takes place in the endoplasmic reticulum. This second route may supplement this pathway. All membrane-localized enzymes are coloured dark green in the image. First, dihydroxyacetone phosphate (or glycerone phosphate) from glycolysis is used by the cytosolic enzyme glycerol-3-phosphate dehydrogenase [NAD(+)] to synthesize sn-glycerol 3-phosphate. Second, the mitochondrial outer membrane enzyme glycerol-3-phosphate acyltransferase esterifies an acyl-group to the sn-1 position of sn-glycerol 3-phosphate to form 1-acyl-sn-glycerol 3-phosphate (lysophosphatidic acid or LPA). Third, the enzyme 1-acyl-sn-glycerol-3-phosphate acyltransferase converts LPA into phosphatidic acid (PA or 1,2-diacyl-sn-glycerol 3-phosphate) by esterifying an acyl-group to the sn-2 position of the glycerol backbone. PA is then transferred to the inner mitochondrial membrane to continue cardiolipin synthesis. Fourth, magnesium-dependent phosphatidate cytidylyltransferase catalyzes the conversion of PA into CDP-diacylglycerol. Fifth, CDP-diacylglycerol--glycerol-3-phosphate 3-phosphatidyltransferase synthesizes phosphatidylglycerophosphate (PGP). Sixth, phosphatidylglycerophosphatase and protein-tyrosine phosphatase dephosphorylates PGP to form phosphatidylglycerol (PG). Last, cardiolipin synthase catalyzes the synthesis of cardiolipin by transferring a phosphatidyl group from a second CDP-diacylglycerol to PG. It requires a divalent metal cation cofactor.